A KEGG organism pathway
Organism: Escherichia coli K-12 MG1655 (Prokaryotes > Bacteria > Enterobacteria > Escherichia)

## Genes
  secY (b3300): Sec translocon subunit SecY [K03076]
  secE (b3981): Sec translocon subunit SecE [K03073]
  secG (b3175): Sec translocon subunit SecG [K03075]
  secD (b0408): Sec translocon accessory complex subunit SecD [K03072]
  secF (b0409): Sec translocon accessory complex subunit SecF [K03074]
  yajC (b0407): Sec translocon accessory complex subunit YajC [K03210]
  yidC (b3705): membrane protein insertase YidC [K03217]
  secA (b0098): protein translocation ATPase [K03070; EC 7.4.2.8]
  secB (b3609): protein export chaperone SecB [K03071]
  secM (b0097): SecA translation regulator [K13301]
  ffh (b2610): signal recognition particle protein component [K03106; EC 3.6.5.4]
  ffs (b0455): signal recognition particle 4.5S RNA [K01983]
  ftsY (b3464): signal recognition particle receptor [K03110]
  tatA (b3836): twin arginine protein translocation system - TatA protein [K03116]
  tatB (b3838): twin arginine protein translocation system - TatB protein [K03117]
  tatC (b3839): twin arginine protein translocation system - TatC protein [K03118]
  tatE (b0627): twin arginine protein translocation system - TatE protein [K03425]
  lepB (b2568): signal peptidase I [K03100; EC 3.4.21.89]
  lspA (b0027): lipoprotein signal peptidase [K03101; EC 3.4.23.36]

The pathway described above: Protein export - Escherichia coli K-12 MG1655
KEGG pathway eco03060
Class: Genetic Information Processing > Folding, sorting and degradation

The protein export is the active transport of proteins from the cytoplasm to the exterior of the cell, or to the periplasmic compartment in Gram-negative bacteria. The sec dependent pathway is the general protein export system that transports newly synthesized proteins into or across the cell membrane. The translocation channel is formed from a conserved trimeric membrane protein complex, called the Sec61/SecY complex. The twin-arginine translocation (Tat) pathway is another protein transport system that transports folded proteins in bacteria, archaea, and chloroplasts. Many Tat systems comprise three functionally different membrane proteins, TatA, TatB, and TatC, but TatA and TatE seem to have overlapping functions, with TatA having by far the more important role.

## References
  Dalbey RE and Robinson C. Protein translocation into and across the bacterial plasma membrane and the plant thylakoid membrane. Trends Biochem Sci 24:17-22 (1999) doi:10.1016/S0968-0004(98)01333-4
  Berks BC et al. The Tat protein export pathway. Mol Microbiol 35:260-74 (2000) doi:10.1046/j.1365-2958.2000.01719.x
  Wexler M et al. TatD is a cytoplasmic protein with DNase activity. No requirement for TatD family proteins in sec-independent protein export. J Biol Chem 275:16717-22 (2000) doi:10.1074/jbc.M000800200
  Jongbloed JD et al. TatC is a specificity determinant for protein secretion via the twin-arginine translocation pathway. J Biol Chem 275:41350-7 (2000) doi:10.1074/jbc.M004887200
  Rapoport TA. Protein translocation across the eukaryotic endoplasmic reticulum and bacterial plasma membranes. Nature 450:663-9 (2007) doi:10.1038/nature06384
  Flower AM. The SecY translocation complex: convergence of genetics and structure. Trends Microbiol 15:203-10 (2007) doi:10.1016/j.tim.2007.03.001
  Osborne AR et al. Protein translocation by the Sec61/SecY channel. Annu Rev Cell Dev Biol 21:529-50 (2005) doi:10.1146/annurev.cellbio.21.012704.133214
  Paetzel M et al. Signal peptidases. Chem Rev 102:4549-80 (2002) doi:10.1021/cr010166y
  Paetzel M et al. The structure and mechanism of bacterial type I signal peptidases. A novel antibiotic target. Pharmacol Ther 87:27-49 (2000) doi:10.1016/S0163-7258(00)00064-4
  Ng SY et al. Archaeal signal peptidases. Microbiology 153:305-14 (2007) doi:10.1099/mic.0.2006/003087-0
  Desvaux M et al. Secretion and subcellular localizations of bacterial proteins: a semantic awareness issue. Trends Microbiol 17:139-45 (2009) doi:10.1016/j.tim.2009.01.004
  Nakatogawa H et al. Control of SecA and SecM translation by protein secretion. Curr Opin Microbiol 7:145-50 (2004) doi:10.1016/j.mib.2004.01.001
